model (SysBioInra/RBApy): ATP transporter
Organism: Arabidopsis thaliana
3 reactions and 1 gene.

1. TCM11
   ATP_c [cytosol] ⇌ ATP_m [mitochondrion]

2. TCP20
   ATP_c [cytosol] ⇌ ATP_p [plastid]

3. PEROXISOMAL ABC TRANSPORTER 1
   ATP_c [cytosol] ⇌ ATP_x [peroxisome]
   Genes: ABCD1 [AT4G39850]